523796.83 (emmamglass/PATHGENN): Starch and sucrose metabolism
Organism: Staphylococcus aureus subsp. aureus ST398
13 reactions and 16 genes.
The model file names no subsystems; reactions are grouped by the subsystem or pathway that their identifiers have in BiGG, VMH, KEGG or MetaCyc, so a group may be only a fragment of its pathway.
The model names genes by KEGG entries, such as fsa:C5Q98_03275. These are probably homologs, not this organism's own genes.

1. rxn11965 (rxn11965_c), EC 2.7.1.69
   TRHL + Protein N-pros-phosphohistidine ⇌ Trehalose 6-phosphate + Protein histidine  (cytosol)
   Genes: fsa:C5Q98_03275 or sud:ST398NM01_0540 or sug:SAPIG1423

2. Alpha,Alpha-Trehalose-6-Phosphate Phosphoglucohydrolase (rxn15073_c), EC 3.2.1.122
   H2O + Trehalose 6-phosphate ⇌ ALPHA-D-GLUCOSE + 6-O-phosphonato-alpha-D-glucopyranose  (cytosol)
   Genes: sud:ST398NM01_0541

3. R06088 (rxn28256_c), EC 3.2.1.20, 3.2.1.26, 3.2.1.48
   H2O + Sucrose ⇌ ALPHA-D-GLUCOSE + FRUCTOSE  (cytosol)
   Genes: sud:ST398NM01_2078 or sud:ST398NM01_1573 or dco:SAMEA4475696_1400

4. maltose glucohydrolase (rxn32595_c), EC 3.2.1.20
   H2O + Maltose ⇌ 2 ALPHA-D-GLUCOSE  (cytosol)
   Genes: sud:ST398NM01_1573 or dco:SAMEA4475696_1400

5. Hexokinase (rxn38344_c), EC 2.7.1.1, 2.7.1.4
   FRUCTOSE + ATP ⇌ ADP + H+ + 6-O-phosphonato-beta-D-fructofuranose  (cytosol)
   Genes: sud:ST398NM01_2077

6. Protein-N(pai)-phosphohistidine:sugar N(pai)-phosphotransferase (rxn15449_c), EC 2.7.1.69
   Maltose + Protein N-pros-phosphohistidine ⇌ maltose-6-phosphate + Protein histidine  (cytosol)
   Genes: fsa:C5Q98_03275 or sug:SAPIG1423 or sud:ST398NM01_0254 or sud:ST398NM01_2374

7. R06212 (rxn15604_c), EC 2.7.1.69
   Sucrose + Protein N-pros-phosphohistidine ⇌ 6-Phosphosucrose + Protein histidine  (cytosol)
   Genes: suz:MS7_0185 or sud:ST398NM01_2432

8. Beta-Fructofuranosidase (rxn30018_c), EC 3.2.1.26
   H2O + 6-Phosphosucrose ⇌ D-glucose-6-phosphate + D-Fructose  (cytosol)
   Genes: sud:ST398NM01_2078

9. Sucrose-Phosphatase (rxn31919_c), EC 3.1.3.24
   H2O + 6-Phosphosucrose → Phosphate + Sucrose  (cytosol)
   Genes: pdg:BCM40_13665

10. beta-D-Glucose 1-phosphate 1,6-phosphomutase (rxn01967_c), EC 5.4.2.6
   beta-D-Glucose 1-phosphate ⇌ beta-D-Glucose 6-phosphate  (cytosol)
   Genes: fse:DI487_13995

11. UDP glucuronic epimerase (rxn38824_c), EC 5.1.3.6
   UDPglucuronate ⇌ UDPgalacturonate  (cytosol)
   Genes: deo:CAY53_10930

12. D-Glucoside glucohydrolase (rxn06403_c), EC 3.2.1.21
   D-Glucoside + H2O ⇌ ROH + D-Glucose  (cytosol)
   Genes: mfol:DXT68_14260

13. Cellobiose Glucohydrolase (rxn33580_c), EC 3.2.1.21
   CELB + H2O ⇌ 2 beta-D-Glucose  (cytosol)
   Genes: mfol:DXT68_14260

Genes: fsa:C5Q98_03275, sud:ST398NM01_0540, sug:SAPIG1423, sud:ST398NM01_0254, sud:ST398NM01_2374, suz:MS7_0185, sud:ST398NM01_2432, sud:ST398NM01_0541, fse:DI487_13995, sud:ST398NM01_2077, sud:ST398NM01_2078, sud:ST398NM01_1573, dco:SAMEA4475696_1400, deo:CAY53_10930, mfol:DXT68_14260, pdg:BCM40_13665